One subsystem of Listeria monocytogenes J0161 SEED model (ModelSEED/ProjectNotebooks), a genome-scale metabolic model of Listeria monocytogenes J0161: 4 reactions and 5 genes.

- Glycerol -> H2O + Lactaldehyde in the cytosol. Glycerol hydro-lyase (EC 4.2.1.30), encoded by peg.2416 or peg.2417 or peg.2418.
- NADP + 1,2-Propanediol <-> NADPH + H+ + Lactaldehyde in the cytosol. Propane-1,2-diol:NAD+ 1-oxidoreductase (EC 1.1.1.21), encoded by peg.2404.
- Phosphate + H+ + Propionyl-CoA <-> CoA + Propionyl phosphate in the cytosol. acetyl-CoA:phosphate acetyltransferase (EC 2.3.1.8), encoded by peg.323.
- 1,2-Propanediol -> H2O + Propanal in the cytosol. Propane-1,2-diol hydro-lyase (EC 4.2.1.28), encoded by peg.2416 or peg.2417 or peg.2418.

Genes: peg.2416, peg.2417, peg.2418, peg.323, peg.2404

Subsystem: Propanediol utilization